EC_HMR (SysBioChalmers/EnzymeConstrained_humanModels): Transport (part 36 of 100)
Organism: Homo sapiens
22879 reactions.
The model file names no subsystems; reactions are grouped by the subsystem or pathway that their identifiers have in BiGG, VMH, KEGG or MetaCyc, so a group may be only a fragment of its pathway.

- 1.87688e-05 prot_P55084 [peroxisome] + pmet_HMR_1276 [mitochondria] → 3(S),10(R)-OH-octadeca-6-trans-4,12-cis-trienoyl-CoA [mitochondria] + acetyl-CoA [mitochondria]. (No2), no gene assigned.
- 1.87688e-05 prot_P42765 [peroxisome] + pmet_HMR_1276 [mitochondria] → 3(S),10(R)-OH-octadeca-6-trans-4,12-cis-trienoyl-CoA [mitochondria] + acetyl-CoA [mitochondria]. (No3), no gene assigned.
- 1.41004e-05 prot_O00154 [peroxisome] + pmet_HMR_1278 [mitochondria] → 3(S),10(R)-OH-octadeca-6-trans-4,12-cis-trienoate [mitochondria] + CoA [mitochondria]. (No1), no gene assigned.
- 1.41004e-05 prot_P49753 [peroxisome] + pmet_HMR_1278 [mitochondria] → 3(S),10(R)-OH-octadeca-6-trans-4,12-cis-trienoate [mitochondria] + CoA [mitochondria]. (No2), no gene assigned.
- 1.41004e-05 prot_Q14032 [peroxisome] + pmet_HMR_1278 [mitochondria] → 3(S),10(R)-OH-octadeca-6-trans-4,12-cis-trienoate [mitochondria] + CoA [mitochondria]. (No3), no gene assigned.
- 1.41004e-05 prot_Q8N9L9 [peroxisome] + pmet_HMR_1278 [mitochondria] → 3(S),10(R)-OH-octadeca-6-trans-4,12-cis-trienoate [mitochondria] + CoA [mitochondria]. (No4), no gene assigned.
- 1.41004e-05 prot_Q86TX2 [peroxisome] + pmet_HMR_1278 [mitochondria] → 3(S),10(R)-OH-octadeca-6-trans-4,12-cis-trienoate [mitochondria] + CoA [mitochondria]. (No5), no gene assigned.
- 1.59642e-07 prot_Q3I5F7 [peroxisome] + pmet_HMR_1278 [mitochondria] → 3(S),10(R)-OH-octadeca-6-trans-4,12-cis-trienoate [mitochondria] + CoA [mitochondria]. (No6), no gene assigned.
- 1.12918e-06 prot_Q9BTZ2 [peroxisome] + pmet_HMR_1280 [cytosol] → 10,11-dihydro-12-oxo-LTB4 [cytosol] + H+ [cytosol] + NADPH [cytosol]. (No1), no gene assigned.
- 0.0059274 prot_P16152 [peroxisome] + pmet_HMR_1280 [cytosol] → 10,11-dihydro-12-oxo-LTB4 [cytosol] + H+ [cytosol] + NADPH [cytosol]. (No2), no gene assigned.
- 1.12918e-06 prot_O75828 [peroxisome] + pmet_HMR_1280 [cytosol] → 10,11-dihydro-12-oxo-LTB4 [cytosol] + H+ [cytosol] + NADPH [cytosol]. (No3), no gene assigned.
- 1.12918e-06 prot_Q9BTZ2 [peroxisome] + pmet_HMR_1281 [mitochondria] → 10,11-dihydro-12-oxo-LTB4 [mitochondria] + H+ [mitochondria] + NADPH [mitochondria]. (No1), no gene assigned.
- 0.0059274 prot_P16152 [peroxisome] + pmet_HMR_1281 [mitochondria] → 10,11-dihydro-12-oxo-LTB4 [mitochondria] + H+ [mitochondria] + NADPH [mitochondria]. (No2), no gene assigned.
- 1.12918e-06 prot_O75828 [peroxisome] + pmet_HMR_1281 [mitochondria] → 10,11-dihydro-12-oxo-LTB4 [mitochondria] + H+ [mitochondria] + NADPH [mitochondria]. (No3), no gene assigned.
- 8.25001e-06 prot_P36269 [peroxisome] + pmet_HMR_4796 [cytosol] → glutamate [cytosol] + LTD4 [cytosol]. (No1), no gene assigned.
- 8.25001e-06 prot_P19440 [peroxisome] + pmet_HMR_4796 [cytosol] → glutamate [cytosol] + LTD4 [cytosol]. (No2), no gene assigned.
- 2.23115e-05 prot_Q14390 [peroxisome] + pmet_HMR_4796 [cytosol] → glutamate [cytosol] + LTD4 [cytosol]. (No3), no gene assigned.
- 2.23115e-05 prot_Q9UJ14 [peroxisome] + pmet_HMR_4796 [cytosol] → glutamate [cytosol] + LTD4 [cytosol]. (No4), no gene assigned.
- 2.23115e-05 prot_P36268 [peroxisome] + pmet_HMR_4796 [cytosol] → glutamate [cytosol] + LTD4 [cytosol]. (No5), no gene assigned.
- 2.23115e-05 prot_Q6P531 [peroxisome] + pmet_HMR_4796 [cytosol] → glutamate [cytosol] + LTD4 [cytosol]. (No6), no gene assigned.
- 8.25001e-06 prot_P36269 [peroxisome] + pmet_HMR_8548 [endoplasmic reticulum] → glutamate [endoplasmic reticulum] + LTD4 [endoplasmic reticulum]. (No1), no gene assigned.
- 8.25001e-06 prot_P19440 [peroxisome] + pmet_HMR_8548 [endoplasmic reticulum] → glutamate [endoplasmic reticulum] + LTD4 [endoplasmic reticulum]. (No2), no gene assigned.
- 2.23115e-05 prot_Q9UJ14 [peroxisome] + pmet_HMR_8548 [endoplasmic reticulum] → glutamate [endoplasmic reticulum] + LTD4 [endoplasmic reticulum]. (No3), no gene assigned.
- 2.23115e-05 prot_Q6P531 [peroxisome] + pmet_HMR_8548 [endoplasmic reticulum] → glutamate [endoplasmic reticulum] + LTD4 [endoplasmic reticulum]. (No4), no gene assigned.
- 4.77563e-08 prot_P35354 [peroxisome] + pmet_HMR_8557 [cytosol] → H2O [cytosol] + NADP+ [cytosol] + prostaglandin H2 [cytosol]. (No1), no gene assigned.
- prostaglandin H2 [cytosol] + 4.67639e-06 prot_P24557 [peroxisome] → 12(S)-HHT [cytosol] + malonic-dialdehyde [cytosol]. (reversible) (No1), no gene assigned.
- 12(S)-HHT [cytosol] + malonic-dialdehyde [cytosol] + 4.67639e-06 prot_P24557 [peroxisome] → prostaglandin H2 [cytosol]. (No1), no gene assigned.
- 4.77563e-08 prot_P23219 [peroxisome] + pmet_HMR_8557 [cytosol] → H2O [cytosol] + NADP+ [cytosol] + prostaglandin H2 [cytosol]. (No2), no gene assigned.
- 4.77563e-08 prot_P35354 [peroxisome] + pmet_HMR_8558 [endoplasmic reticulum] → H2O [endoplasmic reticulum] + NADP+ [endoplasmic reticulum] + prostaglandin H2 [endoplasmic reticulum]. (No1), no gene assigned.
- prostaglandin H2 [endoplasmic reticulum] + 4.38112e-06 prot_Q16647 [peroxisome] → prostaglandin I2 [endoplasmic reticulum]. (No1), no gene assigned.
- prostaglandin H2 [endoplasmic reticulum] + 4.67639e-06 prot_P24557 [peroxisome] → thromboxane A2 [endoplasmic reticulum]. (No1), no gene assigned.
- 4.77563e-08 prot_P23219 [peroxisome] + pmet_HMR_8558 [endoplasmic reticulum] → H2O [endoplasmic reticulum] + NADP+ [endoplasmic reticulum] + prostaglandin H2 [endoplasmic reticulum]. (No2), no gene assigned.
- pmet_HMR_8559 [endoplasmic reticulum] + 0.000105219 prot_P41222 [peroxisome] → prostaglandin H2 [endoplasmic reticulum]. (No1), no gene assigned.
- 2.89352e-08 prot_O60760 [peroxisome] + pmet_HMR_8559 [endoplasmic reticulum] → prostaglandin H2 [endoplasmic reticulum]. (No2), no gene assigned.
- 3.7037e-06 prot_Q15185 [peroxisome] + pmet_HMR_8560 [endoplasmic reticulum] → prostaglandin H2 [endoplasmic reticulum]. (No1), no gene assigned.
- 3.7037e-06 prot_Q9H7Z7 [peroxisome] + pmet_HMR_8560 [endoplasmic reticulum] → prostaglandin H2 [endoplasmic reticulum]. (No2), no gene assigned.
- 3.7037e-06 prot_O14684 [peroxisome] + pmet_HMR_8560 [endoplasmic reticulum] → prostaglandin H2 [endoplasmic reticulum]. (No3), no gene assigned.
- 1.41004e-05 prot_O00154 [peroxisome] + pmet_HMR_0154 [cytosol] → CoA [cytosol] + propanoate [cytosol]. (No1), no gene assigned.
- 1.41004e-05 prot_P49753 [peroxisome] + pmet_HMR_0154 [cytosol] → CoA [cytosol] + propanoate [cytosol]. (No2), no gene assigned.
- pmet_HMR_0154 [cytosol] + 1.59642e-07 prot_Q9Y305 [peroxisome] → CoA [cytosol] + propanoate [cytosol]. (No3), no gene assigned.
- 1.41004e-05 prot_Q14032 [peroxisome] + pmet_HMR_0154 [cytosol] → CoA [cytosol] + propanoate [cytosol]. (No4), no gene assigned.
- 1.41004e-05 prot_Q8N9L9 [peroxisome] + pmet_HMR_0154 [cytosol] → CoA [cytosol] + propanoate [cytosol]. (No5), no gene assigned.
- 1.41004e-05 prot_Q86TX2 [peroxisome] + pmet_HMR_0154 [cytosol] → CoA [cytosol] + propanoate [cytosol]. (No6), no gene assigned.
- 1.59642e-07 prot_Q3I5F7 [peroxisome] + pmet_HMR_0154 [cytosol] → CoA [cytosol] + propanoate [cytosol]. (No7), no gene assigned.
- 1.41004e-05 prot_O00154 [peroxisome] + pmet_HMR_0189 [cytosol] → CoA [cytosol] + lauric acid [cytosol]. (No1), no gene assigned.
- 1.41004e-05 prot_P49753 [peroxisome] + pmet_HMR_0189 [cytosol] → CoA [cytosol] + lauric acid [cytosol]. (No2), no gene assigned.
- 1.41004e-05 prot_Q14032 [peroxisome] + pmet_HMR_0189 [cytosol] → CoA [cytosol] + lauric acid [cytosol]. (No3), no gene assigned.
- 1.41004e-05 prot_Q8N9L9 [peroxisome] + pmet_HMR_0189 [cytosol] → CoA [cytosol] + lauric acid [cytosol]. (No4), no gene assigned.
- 1.41004e-05 prot_Q86TX2 [peroxisome] + pmet_HMR_0189 [cytosol] → CoA [cytosol] + lauric acid [cytosol]. (No5), no gene assigned.
- 1.59642e-07 prot_Q3I5F7 [peroxisome] + pmet_HMR_0189 [cytosol] → CoA [cytosol] + lauric acid [cytosol]. (No6), no gene assigned.
- 1.41004e-05 prot_O00154 [peroxisome] + pmet_HMR_0193 [cytosol] → CoA [cytosol] + tridecylic acid [cytosol]. (No1), no gene assigned.
- 1.41004e-05 prot_P49753 [peroxisome] + pmet_HMR_0193 [cytosol] → CoA [cytosol] + tridecylic acid [cytosol]. (No2), no gene assigned.
- 1.41004e-05 prot_Q14032 [peroxisome] + pmet_HMR_0193 [cytosol] → CoA [cytosol] + tridecylic acid [cytosol]. (No3), no gene assigned.
- 1.41004e-05 prot_Q8N9L9 [peroxisome] + pmet_HMR_0193 [cytosol] → CoA [cytosol] + tridecylic acid [cytosol]. (No4), no gene assigned.
- 1.41004e-05 prot_Q86TX2 [peroxisome] + pmet_HMR_0193 [cytosol] → CoA [cytosol] + tridecylic acid [cytosol]. (No5), no gene assigned.
- 1.59642e-07 prot_Q3I5F7 [peroxisome] + pmet_HMR_0193 [cytosol] → CoA [cytosol] + tridecylic acid [cytosol]. (No6), no gene assigned.
- 1.41004e-05 prot_O00154 [peroxisome] + pmet_HMR_0197 [cytosol] → CoA [cytosol] + myristic acid [cytosol]. (No1), no gene assigned.
- 1.41004e-05 prot_P49753 [peroxisome] + pmet_HMR_0197 [cytosol] → CoA [cytosol] + myristic acid [cytosol]. (No2), no gene assigned.
- 1.41004e-05 prot_Q14032 [peroxisome] + pmet_HMR_0197 [cytosol] → CoA [cytosol] + myristic acid [cytosol]. (No3), no gene assigned.
- 1.41004e-05 prot_Q8N9L9 [peroxisome] + pmet_HMR_0197 [cytosol] → CoA [cytosol] + myristic acid [cytosol]. (No4), no gene assigned.
- 1.41004e-05 prot_Q86TX2 [peroxisome] + pmet_HMR_0197 [cytosol] → CoA [cytosol] + myristic acid [cytosol]. (No5), no gene assigned.
- 1.59642e-07 prot_Q3I5F7 [peroxisome] + pmet_HMR_0197 [cytosol] → CoA [cytosol] + myristic acid [cytosol]. (No6), no gene assigned.
- 1.41004e-05 prot_O00154 [peroxisome] + pmet_HMR_0201 [cytosol] → (9E)-tetradecenoic acid [cytosol] + CoA [cytosol]. (No1), no gene assigned.
- 1.41004e-05 prot_P49753 [peroxisome] + pmet_HMR_0201 [cytosol] → (9E)-tetradecenoic acid [cytosol] + CoA [cytosol]. (No2), no gene assigned.
- 1.41004e-05 prot_Q14032 [peroxisome] + pmet_HMR_0201 [cytosol] → (9E)-tetradecenoic acid [cytosol] + CoA [cytosol]. (No3), no gene assigned.
- 1.41004e-05 prot_Q8N9L9 [peroxisome] + pmet_HMR_0201 [cytosol] → (9E)-tetradecenoic acid [cytosol] + CoA [cytosol]. (No4), no gene assigned.
- 1.41004e-05 prot_Q86TX2 [peroxisome] + pmet_HMR_0201 [cytosol] → (9E)-tetradecenoic acid [cytosol] + CoA [cytosol]. (No5), no gene assigned.
- 1.59642e-07 prot_Q3I5F7 [peroxisome] + pmet_HMR_0201 [cytosol] → (9E)-tetradecenoic acid [cytosol] + CoA [cytosol]. (No6), no gene assigned.
- 1.41004e-05 prot_O00154 [peroxisome] + pmet_HMR_0206 [cytosol] → (7Z)-tetradecenoic acid [cytosol] + CoA [cytosol]. (No1), no gene assigned.
- 1.41004e-05 prot_P49753 [peroxisome] + pmet_HMR_0206 [cytosol] → (7Z)-tetradecenoic acid [cytosol] + CoA [cytosol]. (No2), no gene assigned.
- 1.41004e-05 prot_Q14032 [peroxisome] + pmet_HMR_0206 [cytosol] → (7Z)-tetradecenoic acid [cytosol] + CoA [cytosol]. (No3), no gene assigned.
- 1.41004e-05 prot_Q8N9L9 [peroxisome] + pmet_HMR_0206 [cytosol] → (7Z)-tetradecenoic acid [cytosol] + CoA [cytosol]. (No4), no gene assigned.
- 1.41004e-05 prot_Q86TX2 [peroxisome] + pmet_HMR_0206 [cytosol] → (7Z)-tetradecenoic acid [cytosol] + CoA [cytosol]. (No5), no gene assigned.
- 1.59642e-07 prot_Q3I5F7 [peroxisome] + pmet_HMR_0206 [cytosol] → (7Z)-tetradecenoic acid [cytosol] + CoA [cytosol]. (No6), no gene assigned.
- 1.41004e-05 prot_O00154 [peroxisome] + pmet_HMR_0210 [cytosol] → CoA [cytosol] + physeteric acid [cytosol]. (No1), no gene assigned.
- 1.41004e-05 prot_P49753 [peroxisome] + pmet_HMR_0210 [cytosol] → CoA [cytosol] + physeteric acid [cytosol]. (No2), no gene assigned.
- 1.41004e-05 prot_Q14032 [peroxisome] + pmet_HMR_0210 [cytosol] → CoA [cytosol] + physeteric acid [cytosol]. (No3), no gene assigned.
- 1.41004e-05 prot_Q8N9L9 [peroxisome] + pmet_HMR_0210 [cytosol] → CoA [cytosol] + physeteric acid [cytosol]. (No4), no gene assigned.
- 1.41004e-05 prot_Q86TX2 [peroxisome] + pmet_HMR_0210 [cytosol] → CoA [cytosol] + physeteric acid [cytosol]. (No5), no gene assigned.
- 1.59642e-07 prot_Q3I5F7 [peroxisome] + pmet_HMR_0210 [cytosol] → CoA [cytosol] + physeteric acid [cytosol]. (No6), no gene assigned.
- 1.41004e-05 prot_O00154 [peroxisome] + pmet_HMR_0214 [cytosol] → CoA [cytosol] + pentadecylic acid [cytosol]. (No1), no gene assigned.
- 1.41004e-05 prot_P49753 [peroxisome] + pmet_HMR_0214 [cytosol] → CoA [cytosol] + pentadecylic acid [cytosol]. (No2), no gene assigned.
- 1.41004e-05 prot_Q14032 [peroxisome] + pmet_HMR_0214 [cytosol] → CoA [cytosol] + pentadecylic acid [cytosol]. (No3), no gene assigned.
- 1.41004e-05 prot_Q8N9L9 [peroxisome] + pmet_HMR_0214 [cytosol] → CoA [cytosol] + pentadecylic acid [cytosol]. (No4), no gene assigned.
- 1.41004e-05 prot_Q86TX2 [peroxisome] + pmet_HMR_0214 [cytosol] → CoA [cytosol] + pentadecylic acid [cytosol]. (No5), no gene assigned.
- 1.59642e-07 prot_Q3I5F7 [peroxisome] + pmet_HMR_0214 [cytosol] → CoA [cytosol] + pentadecylic acid [cytosol]. (No6), no gene assigned.
- 1.41004e-05 prot_O00154 [peroxisome] + pmet_HMR_0223 [cytosol] → CoA [cytosol] + palmitate [cytosol]. (No1), no gene assigned.
- 1.41004e-05 prot_P49753 [peroxisome] + pmet_HMR_0223 [cytosol] → CoA [cytosol] + palmitate [cytosol]. (No2), no gene assigned.
- 1.41004e-05 prot_Q14032 [peroxisome] + pmet_HMR_0223 [cytosol] → CoA [cytosol] + palmitate [cytosol]. (No3), no gene assigned.
- 1.41004e-05 prot_Q8N9L9 [peroxisome] + pmet_HMR_0223 [cytosol] → CoA [cytosol] + palmitate [cytosol]. (No4), no gene assigned.
- 1.41004e-05 prot_Q86TX2 [peroxisome] + pmet_HMR_0223 [cytosol] → CoA [cytosol] + palmitate [cytosol]. (No5), no gene assigned.
- 1.59642e-07 prot_Q3I5F7 [peroxisome] + pmet_HMR_0223 [cytosol] → CoA [cytosol] + palmitate [cytosol]. (No6), no gene assigned.
- 1.41004e-05 prot_O00154 [peroxisome] + pmet_HMR_0230 [cytosol] → CoA [cytosol] + palmitolate [cytosol]. (No1), no gene assigned.
- 1.41004e-05 prot_P49753 [peroxisome] + pmet_HMR_0230 [cytosol] → CoA [cytosol] + palmitolate [cytosol]. (No2), no gene assigned.
- 1.41004e-05 prot_Q14032 [peroxisome] + pmet_HMR_0230 [cytosol] → CoA [cytosol] + palmitolate [cytosol]. (No3), no gene assigned.
- 1.41004e-05 prot_Q8N9L9 [peroxisome] + pmet_HMR_0230 [cytosol] → CoA [cytosol] + palmitolate [cytosol]. (No4), no gene assigned.
- 1.41004e-05 prot_Q86TX2 [peroxisome] + pmet_HMR_0230 [cytosol] → CoA [cytosol] + palmitolate [cytosol]. (No5), no gene assigned.
- 1.59642e-07 prot_Q3I5F7 [peroxisome] + pmet_HMR_0230 [cytosol] → CoA [cytosol] + palmitolate [cytosol]. (No6), no gene assigned.
- 1.41004e-05 prot_O00154 [peroxisome] + pmet_HMR_0234 [cytosol] → 7-palmitoleic acid [cytosol] + CoA [cytosol]. (No1), no gene assigned.
- 1.41004e-05 prot_P49753 [peroxisome] + pmet_HMR_0234 [cytosol] → 7-palmitoleic acid [cytosol] + CoA [cytosol]. (No2), no gene assigned.
- 1.41004e-05 prot_Q14032 [peroxisome] + pmet_HMR_0234 [cytosol] → 7-palmitoleic acid [cytosol] + CoA [cytosol]. (No3), no gene assigned.
- 1.41004e-05 prot_Q8N9L9 [peroxisome] + pmet_HMR_0234 [cytosol] → 7-palmitoleic acid [cytosol] + CoA [cytosol]. (No4), no gene assigned.
- 1.41004e-05 prot_Q86TX2 [peroxisome] + pmet_HMR_0234 [cytosol] → 7-palmitoleic acid [cytosol] + CoA [cytosol]. (No5), no gene assigned.
- 1.59642e-07 prot_Q3I5F7 [peroxisome] + pmet_HMR_0234 [cytosol] → 7-palmitoleic acid [cytosol] + CoA [cytosol]. (No6), no gene assigned.
- 1.41004e-05 prot_O00154 [peroxisome] + pmet_HMR_0238 [cytosol] → CoA [cytosol] + margaric acid [cytosol]. (No1), no gene assigned.
- 1.41004e-05 prot_P49753 [peroxisome] + pmet_HMR_0238 [cytosol] → CoA [cytosol] + margaric acid [cytosol]. (No2), no gene assigned.
- 1.41004e-05 prot_Q14032 [peroxisome] + pmet_HMR_0238 [cytosol] → CoA [cytosol] + margaric acid [cytosol]. (No3), no gene assigned.
- 1.41004e-05 prot_Q8N9L9 [peroxisome] + pmet_HMR_0238 [cytosol] → CoA [cytosol] + margaric acid [cytosol]. (No4), no gene assigned.
- 1.41004e-05 prot_Q86TX2 [peroxisome] + pmet_HMR_0238 [cytosol] → CoA [cytosol] + margaric acid [cytosol]. (No5), no gene assigned.
- 1.59642e-07 prot_Q3I5F7 [peroxisome] + pmet_HMR_0238 [cytosol] → CoA [cytosol] + margaric acid [cytosol]. (No6), no gene assigned.
- 1.41004e-05 prot_O00154 [peroxisome] + pmet_HMR_0242 [cytosol] → (10Z)-heptadecenoic acid [cytosol] + CoA [cytosol]. (No1), no gene assigned.
- 1.41004e-05 prot_P49753 [peroxisome] + pmet_HMR_0242 [cytosol] → (10Z)-heptadecenoic acid [cytosol] + CoA [cytosol]. (No2), no gene assigned.
- 1.41004e-05 prot_Q14032 [peroxisome] + pmet_HMR_0242 [cytosol] → (10Z)-heptadecenoic acid [cytosol] + CoA [cytosol]. (No3), no gene assigned.
- 1.41004e-05 prot_Q8N9L9 [peroxisome] + pmet_HMR_0242 [cytosol] → (10Z)-heptadecenoic acid [cytosol] + CoA [cytosol]. (No4), no gene assigned.
- 1.41004e-05 prot_Q86TX2 [peroxisome] + pmet_HMR_0242 [cytosol] → (10Z)-heptadecenoic acid [cytosol] + CoA [cytosol]. (No5), no gene assigned.
- 1.59642e-07 prot_Q3I5F7 [peroxisome] + pmet_HMR_0242 [cytosol] → (10Z)-heptadecenoic acid [cytosol] + CoA [cytosol]. (No6), no gene assigned.
- 1.41004e-05 prot_O00154 [peroxisome] + pmet_HMR_0246 [cytosol] → 9-heptadecylenic acid [cytosol] + CoA [cytosol]. (No1), no gene assigned.
- 1.41004e-05 prot_P49753 [peroxisome] + pmet_HMR_0246 [cytosol] → 9-heptadecylenic acid [cytosol] + CoA [cytosol]. (No2), no gene assigned.
- 1.41004e-05 prot_Q14032 [peroxisome] + pmet_HMR_0246 [cytosol] → 9-heptadecylenic acid [cytosol] + CoA [cytosol]. (No3), no gene assigned.
- 1.41004e-05 prot_Q8N9L9 [peroxisome] + pmet_HMR_0246 [cytosol] → 9-heptadecylenic acid [cytosol] + CoA [cytosol]. (No4), no gene assigned.
- 1.41004e-05 prot_Q86TX2 [peroxisome] + pmet_HMR_0246 [cytosol] → 9-heptadecylenic acid [cytosol] + CoA [cytosol]. (No5), no gene assigned.
- 1.59642e-07 prot_Q3I5F7 [peroxisome] + pmet_HMR_0246 [cytosol] → 9-heptadecylenic acid [cytosol] + CoA [cytosol]. (No6), no gene assigned.
- 1.41004e-05 prot_O00154 [peroxisome] + pmet_HMR_0250 [cytosol] → CoA [cytosol] + stearate [cytosol]. (No1), no gene assigned.
- 1.41004e-05 prot_P49753 [peroxisome] + pmet_HMR_0250 [cytosol] → CoA [cytosol] + stearate [cytosol]. (No2), no gene assigned.
- 1.41004e-05 prot_Q14032 [peroxisome] + pmet_HMR_0250 [cytosol] → CoA [cytosol] + stearate [cytosol]. (No3), no gene assigned.
- 1.41004e-05 prot_Q8N9L9 [peroxisome] + pmet_HMR_0250 [cytosol] → CoA [cytosol] + stearate [cytosol]. (No4), no gene assigned.
- 1.41004e-05 prot_Q86TX2 [peroxisome] + pmet_HMR_0250 [cytosol] → CoA [cytosol] + stearate [cytosol]. (No5), no gene assigned.
- 1.59642e-07 prot_Q3I5F7 [peroxisome] + pmet_HMR_0250 [cytosol] → CoA [cytosol] + stearate [cytosol]. (No6), no gene assigned.
- 1.41004e-05 prot_O00154 [peroxisome] + pmet_HMR_0256 [cytosol] → (13Z)-octadecenoic acid [cytosol] + CoA [cytosol]. (No1), no gene assigned.
- 1.41004e-05 prot_P49753 [peroxisome] + pmet_HMR_0256 [cytosol] → (13Z)-octadecenoic acid [cytosol] + CoA [cytosol]. (No2), no gene assigned.
- 1.41004e-05 prot_Q14032 [peroxisome] + pmet_HMR_0256 [cytosol] → (13Z)-octadecenoic acid [cytosol] + CoA [cytosol]. (No3), no gene assigned.
- 1.41004e-05 prot_Q8N9L9 [peroxisome] + pmet_HMR_0256 [cytosol] → (13Z)-octadecenoic acid [cytosol] + CoA [cytosol]. (No4), no gene assigned.
- 1.41004e-05 prot_Q86TX2 [peroxisome] + pmet_HMR_0256 [cytosol] → (13Z)-octadecenoic acid [cytosol] + CoA [cytosol]. (No5), no gene assigned.
- 1.59642e-07 prot_Q3I5F7 [peroxisome] + pmet_HMR_0256 [cytosol] → (13Z)-octadecenoic acid [cytosol] + CoA [cytosol]. (No6), no gene assigned.
- 1.41004e-05 prot_O00154 [peroxisome] + pmet_HMR_0260 [cytosol] → cis-vaccenic acid [cytosol] + CoA [cytosol]. (No1), no gene assigned.
- 1.41004e-05 prot_P49753 [peroxisome] + pmet_HMR_0260 [cytosol] → cis-vaccenic acid [cytosol] + CoA [cytosol]. (No2), no gene assigned.
- 1.41004e-05 prot_Q14032 [peroxisome] + pmet_HMR_0260 [cytosol] → cis-vaccenic acid [cytosol] + CoA [cytosol]. (No3), no gene assigned.
- 1.41004e-05 prot_Q8N9L9 [peroxisome] + pmet_HMR_0260 [cytosol] → cis-vaccenic acid [cytosol] + CoA [cytosol]. (No4), no gene assigned.
- 1.41004e-05 prot_Q86TX2 [peroxisome] + pmet_HMR_0260 [cytosol] → cis-vaccenic acid [cytosol] + CoA [cytosol]. (No5), no gene assigned.
- 1.59642e-07 prot_Q3I5F7 [peroxisome] + pmet_HMR_0260 [cytosol] → cis-vaccenic acid [cytosol] + CoA [cytosol]. (No6), no gene assigned.
- 1.41004e-05 prot_O00154 [peroxisome] + pmet_HMR_0264 [cytosol] → CoA [cytosol] + oleate [cytosol]. (No1), no gene assigned.
- 1.41004e-05 prot_P49753 [peroxisome] + pmet_HMR_0264 [cytosol] → CoA [cytosol] + oleate [cytosol]. (No2), no gene assigned.
- 1.41004e-05 prot_Q14032 [peroxisome] + pmet_HMR_0264 [cytosol] → CoA [cytosol] + oleate [cytosol]. (No3), no gene assigned.
- 1.41004e-05 prot_Q8N9L9 [peroxisome] + pmet_HMR_0264 [cytosol] → CoA [cytosol] + oleate [cytosol]. (No4), no gene assigned.
- 1.41004e-05 prot_Q86TX2 [peroxisome] + pmet_HMR_0264 [cytosol] → CoA [cytosol] + oleate [cytosol]. (No5), no gene assigned.
- 1.59642e-07 prot_Q3I5F7 [peroxisome] + pmet_HMR_0264 [cytosol] → CoA [cytosol] + oleate [cytosol]. (No6), no gene assigned.
- 1.41004e-05 prot_O00154 [peroxisome] + pmet_HMR_0268 [cytosol] → CoA [cytosol] + elaidate [cytosol]. (No1), no gene assigned.
- 1.41004e-05 prot_P49753 [peroxisome] + pmet_HMR_0268 [cytosol] → CoA [cytosol] + elaidate [cytosol]. (No2), no gene assigned.
- 1.41004e-05 prot_Q14032 [peroxisome] + pmet_HMR_0268 [cytosol] → CoA [cytosol] + elaidate [cytosol]. (No3), no gene assigned.
- 1.41004e-05 prot_Q8N9L9 [peroxisome] + pmet_HMR_0268 [cytosol] → CoA [cytosol] + elaidate [cytosol]. (No4), no gene assigned.
- 1.41004e-05 prot_Q86TX2 [peroxisome] + pmet_HMR_0268 [cytosol] → CoA [cytosol] + elaidate [cytosol]. (No5), no gene assigned.
- 1.59642e-07 prot_Q3I5F7 [peroxisome] + pmet_HMR_0268 [cytosol] → CoA [cytosol] + elaidate [cytosol]. (No6), no gene assigned.
- 1.41004e-05 prot_O00154 [peroxisome] + pmet_HMR_0272 [cytosol] → (7Z)-octadecenoic acid [cytosol] + CoA [cytosol]. (No1), no gene assigned.
- 1.41004e-05 prot_P49753 [peroxisome] + pmet_HMR_0272 [cytosol] → (7Z)-octadecenoic acid [cytosol] + CoA [cytosol]. (No2), no gene assigned.
- 1.41004e-05 prot_Q14032 [peroxisome] + pmet_HMR_0272 [cytosol] → (7Z)-octadecenoic acid [cytosol] + CoA [cytosol]. (No3), no gene assigned.
- 1.41004e-05 prot_Q8N9L9 [peroxisome] + pmet_HMR_0272 [cytosol] → (7Z)-octadecenoic acid [cytosol] + CoA [cytosol]. (No4), no gene assigned.
- 1.41004e-05 prot_Q86TX2 [peroxisome] + pmet_HMR_0272 [cytosol] → (7Z)-octadecenoic acid [cytosol] + CoA [cytosol]. (No5), no gene assigned.
- 1.59642e-07 prot_Q3I5F7 [peroxisome] + pmet_HMR_0272 [cytosol] → (7Z)-octadecenoic acid [cytosol] + CoA [cytosol]. (No6), no gene assigned.
- 1.41004e-05 prot_O00154 [peroxisome] + pmet_HMR_0276 [cytosol] → (6Z,9Z)-octadecadienoic acid [cytosol] + CoA [cytosol]. (No1), no gene assigned.
- 1.41004e-05 prot_P49753 [peroxisome] + pmet_HMR_0276 [cytosol] → (6Z,9Z)-octadecadienoic acid [cytosol] + CoA [cytosol]. (No2), no gene assigned.
- 1.41004e-05 prot_Q14032 [peroxisome] + pmet_HMR_0276 [cytosol] → (6Z,9Z)-octadecadienoic acid [cytosol] + CoA [cytosol]. (No3), no gene assigned.
- 1.41004e-05 prot_Q8N9L9 [peroxisome] + pmet_HMR_0276 [cytosol] → (6Z,9Z)-octadecadienoic acid [cytosol] + CoA [cytosol]. (No4), no gene assigned.
- 1.41004e-05 prot_Q86TX2 [peroxisome] + pmet_HMR_0276 [cytosol] → (6Z,9Z)-octadecadienoic acid [cytosol] + CoA [cytosol]. (No5), no gene assigned.
- 1.59642e-07 prot_Q3I5F7 [peroxisome] + pmet_HMR_0276 [cytosol] → (6Z,9Z)-octadecadienoic acid [cytosol] + CoA [cytosol]. (No6), no gene assigned.
- 1.41004e-05 prot_O00154 [peroxisome] + pmet_HMR_0280 [cytosol] → CoA [cytosol] + nonadecylic acid [cytosol]. (No1), no gene assigned.
- 1.41004e-05 prot_P49753 [peroxisome] + pmet_HMR_0280 [cytosol] → CoA [cytosol] + nonadecylic acid [cytosol]. (No2), no gene assigned.
- 1.41004e-05 prot_Q14032 [peroxisome] + pmet_HMR_0280 [cytosol] → CoA [cytosol] + nonadecylic acid [cytosol]. (No3), no gene assigned.
- 1.41004e-05 prot_Q8N9L9 [peroxisome] + pmet_HMR_0280 [cytosol] → CoA [cytosol] + nonadecylic acid [cytosol]. (No4), no gene assigned.
- 1.41004e-05 prot_Q86TX2 [peroxisome] + pmet_HMR_0280 [cytosol] → CoA [cytosol] + nonadecylic acid [cytosol]. (No5), no gene assigned.
- 1.59642e-07 prot_Q3I5F7 [peroxisome] + pmet_HMR_0280 [cytosol] → CoA [cytosol] + nonadecylic acid [cytosol]. (No6), no gene assigned.
- 1.41004e-05 prot_O00154 [peroxisome] + pmet_HMR_0284 [cytosol] → CoA [cytosol] + eicosanoate [cytosol]. (No1), no gene assigned.
- 1.41004e-05 prot_P49753 [peroxisome] + pmet_HMR_0284 [cytosol] → CoA [cytosol] + eicosanoate [cytosol]. (No2), no gene assigned.
- 1.41004e-05 prot_Q14032 [peroxisome] + pmet_HMR_0284 [cytosol] → CoA [cytosol] + eicosanoate [cytosol]. (No3), no gene assigned.
- 1.41004e-05 prot_Q8N9L9 [peroxisome] + pmet_HMR_0284 [cytosol] → CoA [cytosol] + eicosanoate [cytosol]. (No4), no gene assigned.
- 1.41004e-05 prot_Q86TX2 [peroxisome] + pmet_HMR_0284 [cytosol] → CoA [cytosol] + eicosanoate [cytosol]. (No5), no gene assigned.
- 1.59642e-07 prot_Q3I5F7 [peroxisome] + pmet_HMR_0284 [cytosol] → CoA [cytosol] + eicosanoate [cytosol]. (No6), no gene assigned.
- 1.41004e-05 prot_O00154 [peroxisome] + pmet_HMR_0290 [cytosol] → (13Z)-eicosenoic acid [cytosol] + CoA [cytosol]. (No1), no gene assigned.
- 1.41004e-05 prot_P49753 [peroxisome] + pmet_HMR_0290 [cytosol] → (13Z)-eicosenoic acid [cytosol] + CoA [cytosol]. (No2), no gene assigned.
- 1.41004e-05 prot_Q14032 [peroxisome] + pmet_HMR_0290 [cytosol] → (13Z)-eicosenoic acid [cytosol] + CoA [cytosol]. (No3), no gene assigned.
- 1.41004e-05 prot_Q8N9L9 [peroxisome] + pmet_HMR_0290 [cytosol] → (13Z)-eicosenoic acid [cytosol] + CoA [cytosol]. (No4), no gene assigned.
- 1.41004e-05 prot_Q86TX2 [peroxisome] + pmet_HMR_0290 [cytosol] → (13Z)-eicosenoic acid [cytosol] + CoA [cytosol]. (No5), no gene assigned.
- 1.59642e-07 prot_Q3I5F7 [peroxisome] + pmet_HMR_0290 [cytosol] → (13Z)-eicosenoic acid [cytosol] + CoA [cytosol]. (No6), no gene assigned.
- 1.41004e-05 prot_O00154 [peroxisome] + pmet_HMR_0294 [cytosol] → cis-gondoic acid [cytosol] + CoA [cytosol]. (No1), no gene assigned.
- 1.41004e-05 prot_P49753 [peroxisome] + pmet_HMR_0294 [cytosol] → cis-gondoic acid [cytosol] + CoA [cytosol]. (No2), no gene assigned.
- 1.41004e-05 prot_Q14032 [peroxisome] + pmet_HMR_0294 [cytosol] → cis-gondoic acid [cytosol] + CoA [cytosol]. (No3), no gene assigned.
- 1.41004e-05 prot_Q8N9L9 [peroxisome] + pmet_HMR_0294 [cytosol] → cis-gondoic acid [cytosol] + CoA [cytosol]. (No4), no gene assigned.
- 1.41004e-05 prot_Q86TX2 [peroxisome] + pmet_HMR_0294 [cytosol] → cis-gondoic acid [cytosol] + CoA [cytosol]. (No5), no gene assigned.
- 1.59642e-07 prot_Q3I5F7 [peroxisome] + pmet_HMR_0294 [cytosol] → cis-gondoic acid [cytosol] + CoA [cytosol]. (No6), no gene assigned.
- 1.41004e-05 prot_O00154 [peroxisome] + pmet_HMR_0298 [cytosol] → 9-eicosenoic acid [cytosol] + CoA [cytosol]. (No1), no gene assigned.
- 1.41004e-05 prot_P49753 [peroxisome] + pmet_HMR_0298 [cytosol] → 9-eicosenoic acid [cytosol] + CoA [cytosol]. (No2), no gene assigned.
- 1.41004e-05 prot_Q14032 [peroxisome] + pmet_HMR_0298 [cytosol] → 9-eicosenoic acid [cytosol] + CoA [cytosol]. (No3), no gene assigned.
- 1.41004e-05 prot_Q8N9L9 [peroxisome] + pmet_HMR_0298 [cytosol] → 9-eicosenoic acid [cytosol] + CoA [cytosol]. (No4), no gene assigned.
- 1.41004e-05 prot_Q86TX2 [peroxisome] + pmet_HMR_0298 [cytosol] → 9-eicosenoic acid [cytosol] + CoA [cytosol]. (No5), no gene assigned.
- 1.59642e-07 prot_Q3I5F7 [peroxisome] + pmet_HMR_0298 [cytosol] → 9-eicosenoic acid [cytosol] + CoA [cytosol]. (No6), no gene assigned.
- 1.41004e-05 prot_O00154 [peroxisome] + pmet_HMR_0302 [cytosol] → 8,11-eicosadienoic acid [cytosol] + CoA [cytosol]. (No1), no gene assigned.
- 1.41004e-05 prot_P49753 [peroxisome] + pmet_HMR_0302 [cytosol] → 8,11-eicosadienoic acid [cytosol] + CoA [cytosol]. (No2), no gene assigned.
- 1.41004e-05 prot_Q14032 [peroxisome] + pmet_HMR_0302 [cytosol] → 8,11-eicosadienoic acid [cytosol] + CoA [cytosol]. (No3), no gene assigned.
- 1.41004e-05 prot_Q8N9L9 [peroxisome] + pmet_HMR_0302 [cytosol] → 8,11-eicosadienoic acid [cytosol] + CoA [cytosol]. (No4), no gene assigned.
- 1.41004e-05 prot_Q86TX2 [peroxisome] + pmet_HMR_0302 [cytosol] → 8,11-eicosadienoic acid [cytosol] + CoA [cytosol]. (No5), no gene assigned.
- 1.59642e-07 prot_Q3I5F7 [peroxisome] + pmet_HMR_0302 [cytosol] → 8,11-eicosadienoic acid [cytosol] + CoA [cytosol]. (No6), no gene assigned.
- 1.41004e-05 prot_O00154 [peroxisome] + pmet_HMR_0306 [cytosol] → CoA [cytosol] + mead acid [cytosol]. (No1), no gene assigned.
- 1.41004e-05 prot_P49753 [peroxisome] + pmet_HMR_0306 [cytosol] → CoA [cytosol] + mead acid [cytosol]. (No2), no gene assigned.
- 1.41004e-05 prot_Q14032 [peroxisome] + pmet_HMR_0306 [cytosol] → CoA [cytosol] + mead acid [cytosol]. (No3), no gene assigned.
- 1.41004e-05 prot_Q8N9L9 [peroxisome] + pmet_HMR_0306 [cytosol] → CoA [cytosol] + mead acid [cytosol]. (No4), no gene assigned.
- 1.41004e-05 prot_Q86TX2 [peroxisome] + pmet_HMR_0306 [cytosol] → CoA [cytosol] + mead acid [cytosol]. (No5), no gene assigned.
- 1.59642e-07 prot_Q3I5F7 [peroxisome] + pmet_HMR_0306 [cytosol] → CoA [cytosol] + mead acid [cytosol]. (No6), no gene assigned.
- 1.41004e-05 prot_O00154 [peroxisome] + pmet_HMR_0310 [cytosol] → CoA [cytosol] + henicosanoic acid [cytosol]. (No1), no gene assigned.
- 1.41004e-05 prot_P49753 [peroxisome] + pmet_HMR_0310 [cytosol] → CoA [cytosol] + henicosanoic acid [cytosol]. (No2), no gene assigned.
- 1.41004e-05 prot_Q14032 [peroxisome] + pmet_HMR_0310 [cytosol] → CoA [cytosol] + henicosanoic acid [cytosol]. (No3), no gene assigned.
- 1.41004e-05 prot_Q8N9L9 [peroxisome] + pmet_HMR_0310 [cytosol] → CoA [cytosol] + henicosanoic acid [cytosol]. (No4), no gene assigned.
- 1.41004e-05 prot_Q86TX2 [peroxisome] + pmet_HMR_0310 [cytosol] → CoA [cytosol] + henicosanoic acid [cytosol]. (No5), no gene assigned.
- 1.59642e-07 prot_Q3I5F7 [peroxisome] + pmet_HMR_0310 [cytosol] → CoA [cytosol] + henicosanoic acid [cytosol]. (No6), no gene assigned.
- 1.41004e-05 prot_O00154 [peroxisome] + pmet_HMR_0314 [cytosol] → behenic acid [cytosol] + CoA [cytosol]. (No1), no gene assigned.
- 1.41004e-05 prot_P49753 [peroxisome] + pmet_HMR_0314 [cytosol] → behenic acid [cytosol] + CoA [cytosol]. (No2), no gene assigned.
- 1.41004e-05 prot_Q14032 [peroxisome] + pmet_HMR_0314 [cytosol] → behenic acid [cytosol] + CoA [cytosol]. (No3), no gene assigned.
- 1.41004e-05 prot_Q8N9L9 [peroxisome] + pmet_HMR_0314 [cytosol] → behenic acid [cytosol] + CoA [cytosol]. (No4), no gene assigned.
- 1.41004e-05 prot_Q86TX2 [peroxisome] + pmet_HMR_0314 [cytosol] → behenic acid [cytosol] + CoA [cytosol]. (No5), no gene assigned.
- 1.59642e-07 prot_Q3I5F7 [peroxisome] + pmet_HMR_0314 [cytosol] → behenic acid [cytosol] + CoA [cytosol]. (No6), no gene assigned.
- 1.41004e-05 prot_O00154 [peroxisome] + pmet_HMR_0320 [cytosol] → cis-erucic acid [cytosol] + CoA [cytosol]. (No1), no gene assigned.
- 1.41004e-05 prot_P49753 [peroxisome] + pmet_HMR_0320 [cytosol] → cis-erucic acid [cytosol] + CoA [cytosol]. (No2), no gene assigned.
- 1.41004e-05 prot_Q14032 [peroxisome] + pmet_HMR_0320 [cytosol] → cis-erucic acid [cytosol] + CoA [cytosol]. (No3), no gene assigned.
- 1.41004e-05 prot_Q8N9L9 [peroxisome] + pmet_HMR_0320 [cytosol] → cis-erucic acid [cytosol] + CoA [cytosol]. (No4), no gene assigned.
- 1.41004e-05 prot_Q86TX2 [peroxisome] + pmet_HMR_0320 [cytosol] → cis-erucic acid [cytosol] + CoA [cytosol]. (No5), no gene assigned.
- 1.59642e-07 prot_Q3I5F7 [peroxisome] + pmet_HMR_0320 [cytosol] → cis-erucic acid [cytosol] + CoA [cytosol]. (No6), no gene assigned.
- 1.41004e-05 prot_O00154 [peroxisome] + pmet_HMR_0324 [cytosol] → cis-cetoleic acid [cytosol] + CoA [cytosol]. (No1), no gene assigned.
- 1.41004e-05 prot_P49753 [peroxisome] + pmet_HMR_0324 [cytosol] → cis-cetoleic acid [cytosol] + CoA [cytosol]. (No2), no gene assigned.
- 1.41004e-05 prot_Q14032 [peroxisome] + pmet_HMR_0324 [cytosol] → cis-cetoleic acid [cytosol] + CoA [cytosol]. (No3), no gene assigned.
- 1.41004e-05 prot_Q8N9L9 [peroxisome] + pmet_HMR_0324 [cytosol] → cis-cetoleic acid [cytosol] + CoA [cytosol]. (No4), no gene assigned.
- 1.41004e-05 prot_Q86TX2 [peroxisome] + pmet_HMR_0324 [cytosol] → cis-cetoleic acid [cytosol] + CoA [cytosol]. (No5), no gene assigned.
- 1.59642e-07 prot_Q3I5F7 [peroxisome] + pmet_HMR_0324 [cytosol] → cis-cetoleic acid [cytosol] + CoA [cytosol]. (No6), no gene assigned.
- 1.41004e-05 prot_O00154 [peroxisome] + pmet_HMR_0328 [cytosol] → CoA [cytosol] + tricosanoic acid [cytosol]. (No1), no gene assigned.
- 1.41004e-05 prot_P49753 [peroxisome] + pmet_HMR_0328 [cytosol] → CoA [cytosol] + tricosanoic acid [cytosol]. (No2), no gene assigned.
- 1.41004e-05 prot_Q14032 [peroxisome] + pmet_HMR_0328 [cytosol] → CoA [cytosol] + tricosanoic acid [cytosol]. (No3), no gene assigned.
- 1.41004e-05 prot_Q8N9L9 [peroxisome] + pmet_HMR_0328 [cytosol] → CoA [cytosol] + tricosanoic acid [cytosol]. (No4), no gene assigned.
- 1.41004e-05 prot_Q86TX2 [peroxisome] + pmet_HMR_0328 [cytosol] → CoA [cytosol] + tricosanoic acid [cytosol]. (No5), no gene assigned.
- 1.59642e-07 prot_Q3I5F7 [peroxisome] + pmet_HMR_0328 [cytosol] → CoA [cytosol] + tricosanoic acid [cytosol]. (No6), no gene assigned.
- 1.41004e-05 prot_O00154 [peroxisome] + pmet_HMR_0332 [cytosol] → CoA [cytosol] + lignocerate [cytosol]. (No1), no gene assigned.
- 1.41004e-05 prot_P49753 [peroxisome] + pmet_HMR_0332 [cytosol] → CoA [cytosol] + lignocerate [cytosol]. (No2), no gene assigned.
- 1.41004e-05 prot_Q14032 [peroxisome] + pmet_HMR_0332 [cytosol] → CoA [cytosol] + lignocerate [cytosol]. (No3), no gene assigned.
- 1.41004e-05 prot_Q8N9L9 [peroxisome] + pmet_HMR_0332 [cytosol] → CoA [cytosol] + lignocerate [cytosol]. (No4), no gene assigned.
- 1.41004e-05 prot_Q86TX2 [peroxisome] + pmet_HMR_0332 [cytosol] → CoA [cytosol] + lignocerate [cytosol]. (No5), no gene assigned.
- 1.59642e-07 prot_Q3I5F7 [peroxisome] + pmet_HMR_0332 [cytosol] → CoA [cytosol] + lignocerate [cytosol]. (No6), no gene assigned.
- 1.41004e-05 prot_O00154 [peroxisome] + pmet_HMR_0338 [cytosol] → CoA [cytosol] + nervonic acid [cytosol]. (No1), no gene assigned.
- 1.41004e-05 prot_P49753 [peroxisome] + pmet_HMR_0338 [cytosol] → CoA [cytosol] + nervonic acid [cytosol]. (No2), no gene assigned.
- 1.41004e-05 prot_Q14032 [peroxisome] + pmet_HMR_0338 [cytosol] → CoA [cytosol] + nervonic acid [cytosol]. (No3), no gene assigned.
- 1.41004e-05 prot_Q8N9L9 [peroxisome] + pmet_HMR_0338 [cytosol] → CoA [cytosol] + nervonic acid [cytosol]. (No4), no gene assigned.
- 1.41004e-05 prot_Q86TX2 [peroxisome] + pmet_HMR_0338 [cytosol] → CoA [cytosol] + nervonic acid [cytosol]. (No5), no gene assigned.
- 1.59642e-07 prot_Q3I5F7 [peroxisome] + pmet_HMR_0338 [cytosol] → CoA [cytosol] + nervonic acid [cytosol]. (No6), no gene assigned.
- 1.41004e-05 prot_O00154 [peroxisome] + pmet_HMR_0342 [cytosol] → cerotic acid [cytosol] + CoA [cytosol]. (No1), no gene assigned.
- 1.41004e-05 prot_P49753 [peroxisome] + pmet_HMR_0342 [cytosol] → cerotic acid [cytosol] + CoA [cytosol]. (No2), no gene assigned.
- 1.41004e-05 prot_Q14032 [peroxisome] + pmet_HMR_0342 [cytosol] → cerotic acid [cytosol] + CoA [cytosol]. (No3), no gene assigned.
- 1.41004e-05 prot_Q8N9L9 [peroxisome] + pmet_HMR_0342 [cytosol] → cerotic acid [cytosol] + CoA [cytosol]. (No4), no gene assigned.
- 1.41004e-05 prot_Q86TX2 [peroxisome] + pmet_HMR_0342 [cytosol] → cerotic acid [cytosol] + CoA [cytosol]. (No5), no gene assigned.
- 1.59642e-07 prot_Q3I5F7 [peroxisome] + pmet_HMR_0342 [cytosol] → cerotic acid [cytosol] + CoA [cytosol]. (No6), no gene assigned.
- 1.41004e-05 prot_O00154 [peroxisome] + pmet_HMR_0346 [cytosol] → CoA [cytosol] + ximenic acid [cytosol]. (No1), no gene assigned.
- 1.41004e-05 prot_P49753 [peroxisome] + pmet_HMR_0346 [cytosol] → CoA [cytosol] + ximenic acid [cytosol]. (No2), no gene assigned.
- 1.41004e-05 prot_Q14032 [peroxisome] + pmet_HMR_0346 [cytosol] → CoA [cytosol] + ximenic acid [cytosol]. (No3), no gene assigned.
- 1.41004e-05 prot_Q8N9L9 [peroxisome] + pmet_HMR_0346 [cytosol] → CoA [cytosol] + ximenic acid [cytosol]. (No4), no gene assigned.
- 1.41004e-05 prot_Q86TX2 [peroxisome] + pmet_HMR_0346 [cytosol] → CoA [cytosol] + ximenic acid [cytosol]. (No5), no gene assigned.
- 1.59642e-07 prot_Q3I5F7 [peroxisome] + pmet_HMR_0346 [cytosol] → CoA [cytosol] + ximenic acid [cytosol]. (No6), no gene assigned.
- 1.41004e-05 prot_O00154 [peroxisome] + pmet_HMR_0350 [cytosol] → CoA [cytosol] + linolenate [cytosol]. (No1), no gene assigned.
- 1.41004e-05 prot_P49753 [peroxisome] + pmet_HMR_0350 [cytosol] → CoA [cytosol] + linolenate [cytosol]. (No2), no gene assigned.
- 1.41004e-05 prot_Q14032 [peroxisome] + pmet_HMR_0350 [cytosol] → CoA [cytosol] + linolenate [cytosol]. (No3), no gene assigned.
- 1.41004e-05 prot_Q8N9L9 [peroxisome] + pmet_HMR_0350 [cytosol] → CoA [cytosol] + linolenate [cytosol]. (No4), no gene assigned.
- 1.41004e-05 prot_Q86TX2 [peroxisome] + pmet_HMR_0350 [cytosol] → CoA [cytosol] + linolenate [cytosol]. (No5), no gene assigned.
- 1.59642e-07 prot_Q3I5F7 [peroxisome] + pmet_HMR_0350 [cytosol] → CoA [cytosol] + linolenate [cytosol]. (No6), no gene assigned.
- 1.41004e-05 prot_O00154 [peroxisome] + pmet_HMR_0354 [cytosol] → CoA [cytosol] + stearidonic acid [cytosol]. (No1), no gene assigned.
- 1.41004e-05 prot_P49753 [peroxisome] + pmet_HMR_0354 [cytosol] → CoA [cytosol] + stearidonic acid [cytosol]. (No2), no gene assigned.
- 1.41004e-05 prot_Q14032 [peroxisome] + pmet_HMR_0354 [cytosol] → CoA [cytosol] + stearidonic acid [cytosol]. (No3), no gene assigned.
- 1.41004e-05 prot_Q8N9L9 [peroxisome] + pmet_HMR_0354 [cytosol] → CoA [cytosol] + stearidonic acid [cytosol]. (No4), no gene assigned.
- 1.41004e-05 prot_Q86TX2 [peroxisome] + pmet_HMR_0354 [cytosol] → CoA [cytosol] + stearidonic acid [cytosol]. (No5), no gene assigned.
- 1.59642e-07 prot_Q3I5F7 [peroxisome] + pmet_HMR_0354 [cytosol] → CoA [cytosol] + stearidonic acid [cytosol]. (No6), no gene assigned.